One subsystem of AGORA 1.03 Streptococcus constellatus subsp. pharyngis SK1060, a genome-scale metabolic model of Streptococcus constellatus subsp. pharyngis SK1060: 11 reactions and 11 genes.

1. adenylsuccinate lyase, EC 4.3.2.2
   N6-(1,2-Dicarboxyethyl)-AMP <=> AMP + Fumarate  (cytosol)
   Genes: 1035184.3.peg.2353

2. adenylosuccinate lyase, EC 4.3.2.2
   (S)-2-[5-Amino-1-(5-phospho-D-ribosyl)imidazole-4-carboxamido]succinate <=> 5-Amino-1-(5-Phospho-D-ribosyl)imidazole-4-carboxamide + Fumarate  (cytosol)
   Genes: 1035184.3.peg.2353

3. Phosphoribosylaminoimidazolecarboxamide Formyltransferase, EC 2.1.2.3
   10-Formyltetrahydrofolate + 5-Amino-1-(5-Phospho-D-ribosyl)imidazole-4-carboxamide <=> 5-Formamido-1-(5-phospho-D-ribosyl)imidazole-4-carboxamide + 5,6,7,8-Tetrahydrofolate  (cytosol)
   Genes: 1035184.3.peg.2365

4. IMP Cyclohydrolase, EC 2.1.2.3, 3.5.4.10
   H2O + IMP <=> 5-Formamido-1-(5-phospho-D-ribosyl)imidazole-4-carboxamide  (cytosol)
   Genes: 1035184.3.peg.2365

5. Glutamine Phosphoribosyldiphosphate Amidotransferase, EC 2.4.2.14
   L-glutamine + H2O + 5-Phospho-alpha-D-ribose 1-diphosphate => L-glutamate(1-) + Diphosphate + 5-Phospho-beta-D-ribosylamine  (cytosol)
   Genes: 1035184.3.peg.2369

6. phosphoribosylglycinamide synthetase
   ATP + Glycine + 5-Phospho-beta-D-ribosylamine => ADP + N1-(5-Phospho-D-ribosyl)glycinamide + H+ + phosphate  (cytosol)
   Genes: 1035184.3.peg.2361

7. phosphoribosylglycinamide formyltransferase, irreversible
   10-Formyltetrahydrofolate + N1-(5-Phospho-D-ribosyl)glycinamide => N2-Formyl-N1-(5-phospho-D-ribosyl)glycinamide + H+ + 5,6,7,8-Tetrahydrofolate  (cytosol)
   Genes: 1035184.3.peg.2367

8. Phosphoribosylformylglycinamidine Synthase, EC 6.3.5.3
   ATP + N2-Formyl-N1-(5-phospho-D-ribosyl)glycinamide + L-glutamine + H2O => ADP + 2-(Formamido)-N1-(5-phospho-D-ribosyl)acetamidine + L-glutamate(1-) + H+ + phosphate  (cytosol)
   Genes: 1035184.3.peg.2371 or 1035184.3.peg.2372

9. phosphoribosylaminoimidazole synthase, EC 6.3.3.1
   ATP + 2-(Formamido)-N1-(5-phospho-D-ribosyl)acetamidine => ADP + 5-amino-1-(5-phospho-D-ribosyl)imidazole + 2 H+ + phosphate  (cytosol)
   Genes: 1035184.3.peg.2368

10. Phosphoribosylaminoimidazole carboxylase
   5-amino-1-(5-phospho-D-ribosyl)imidazole + ATP + Bicarbonate => 5-amino-1-(5-phospho-D-ribosyl)imidazole-4-carboxylate + ADP + H+ + phosphate  (cytosol)
   Genes: 1035184.3.peg.2359 or 1035184.3.peg.2360

11. phosphoribosylaminoimidazolesuccinocarboxamide synthase, EC 6.3.2.6
   5-amino-1-(5-phospho-D-ribosyl)imidazole-4-carboxylate + L-aspartate(1-) + ATP => (S)-2-[5-Amino-1-(5-phospho-D-ribosyl)imidazole-4-carboxamido]succinate + ADP + H+ + phosphate  (cytosol)
   Genes: 1035184.3.peg.2373

Subsystem: Purine synthesis